model (coltonlloyd/OptAux): Transport, Inner Membrane (part 2 of 2)
Organism: Escherichia coli str. K-12 substr. MG1655
332 reactions and 248 genes.

reaction | equation | compartment | EC | gene rule | PMID
Na+/myo-inositol symporter (periplasm) | Sodium [periplasm] + Myo-Inositol [periplasm] => Sodium [cytosol] + Myo-Inositol [cytosol] | several | - | yidK [b3679] | -
Inosine transport in via proton symport (periplasm) | Inosine [periplasm] + H+ [periplasm] => H+ [cytosol] + Inosine [cytosol] | several | - | nupG [b2964] | -
Inosine transport in via proton symport (periplasm) | Inosine [periplasm] + H+ [periplasm] <=> H+ [cytosol] + Inosine [cytosol] | several | - | xapB [b2406] | -
Isethionate transport via ABC system (periplasm) | H2O [cytosol] + ATP [cytosol] + Isethionic acid [periplasm] => Isethionic acid [cytosol] + H+ [cytosol] + ADP [cytosol] + Phosphate [cytosol] | several | - | (tauA [b0365] and tauB [b0366] and tauC [b0367]) or (ssuA [b0936] and ssuB [b0933] and ssuC [b0934]) | -
KDO(2)-lipid IV A transport via ABC system (periplasm) | H2O [cytosol] + ATP [cytosol] + KDO(2)-lipid IV(A) [cytosol] => KDO(2)-lipid IV(A) [periplasm] + H+ [cytosol] + ADP [cytosol] + Phosphate [cytosol] | several | - | msbA [b0914] | -
L-lactate reversible transport via proton symport (periplasm) | H+ [periplasm] + L-Lactate [periplasm] <=> L-Lactate [cytosol] + H+ [cytosol] | several | - | lldP [b3603] or glcA [b2975] | -
L-alanyl-D-glutamate transport in via proton symport (periplasm) | L-alanine-D-glutamate [periplasm] + H+ [periplasm] => L-alanine-D-glutamate [cytosol] + H+ [cytosol] | several | - | dtpA [b1634] or dtpB [b3496] or dtpC [b4130] or dtpD [b0709] | -
L-alanyl-L-glutamate transport in via proton symport (periplasm) | L-alanine-L-glutamate [periplasm] + H+ [periplasm] => L-alanine-L-glutamate [cytosol] + H+ [cytosol] | several | - | dtpA [b1634] or dtpB [b3496] or dtpC [b4130] or dtpD [b0709] | -
L-leucine transport via ABC system (periplasm) | ATP [cytosol] + H2O [cytosol] + L-Leucine [periplasm] => L-Leucine [cytosol] + H+ [cytosol] + ADP [cytosol] + Phosphate [cytosol] | several | - | (livF [b3454] and livG [b3455] and livH [b3457] and livJ [b3460] and livM [b3456]) or (livF [b3454] and livG [b3455] and livH [b3457] and livK [b3458] and livM [b3456]) | -
L-leucine reversible transport via proton symport (periplasm) | L-Leucine [periplasm] + H+ [periplasm] <=> L-Leucine [cytosol] + H+ [cytosol] | several | - | brnQ [b0401] | -
Lipoate transport via proton symport (periplasm) | H+ [periplasm] + Lipoate [periplasm] => H+ [cytosol] + Lipoate [cytosol] | several | - | - | -
L-Lyxose transport via proton symport (periplasm) | H+ [periplasm] + L-Lyxose [periplasm] => H+ [cytosol] + L-Lyxose [cytosol] | several | - | rhaT [b3907] | -
D-Malate transport via proton symport (2 H) (periplasm) | D-Malate [periplasm] + 2 H+ [periplasm] => D-Malate [cytosol] + 2 H+ [cytosol] | several | - | dctA [b3528] | -
Maltohexaose transport via ABC system (periplasm) | H2O [cytosol] + ATP [cytosol] + Maltohexaose [periplasm] => Maltohexaose [cytosol] + H+ [cytosol] + ADP [cytosol] + Phosphate [cytosol] | several | - | malE [b4034] and malF [b4033] and malG [b4032] and malK [b4035] | -
Maltopentaose transport via ABC system (periplasm) | H2O [cytosol] + ATP [cytosol] + Maltopentaose [periplasm] => H+ [cytosol] + ADP [cytosol] + Maltopentaose [cytosol] + Phosphate [cytosol] | several | - | malE [b4034] and malF [b4033] and malG [b4032] and malK [b4035] | -
Maltotriose transport via ABC system (periplasm) | H2O [cytosol] + ATP [cytosol] + Maltotriose [periplasm] => H+ [cytosol] + ADP [cytosol] + Phosphate [cytosol] + Maltotriose [cytosol] | several | 3.6.3 | malE [b4034] and malF [b4033] and malG [b4032] and malK [b4035] | -
Maltotetraose transport via ABC system (periplasm) | H2O [cytosol] + ATP [cytosol] + Maltotetraose [periplasm] => Maltotetraose [cytosol] + H+ [cytosol] + ADP [cytosol] + Phosphate [cytosol] | several | 3.6.3 | malE [b4034] and malF [b4033] and malG [b4032] and malK [b4035] | -
Maltose transport via ABC system (periplasm) | H2O [cytosol] + ATP [cytosol] + Maltose [periplasm] => H+ [cytosol] + ADP [cytosol] + Maltose [cytosol] + Phosphate [cytosol] | several | 3.6.3.19 | malE [b4034] and malF [b4033] and malG [b4032] and malK [b4035] | -
Maltose transport via PEP:Pyr PTS (periplasm) | Phosphoenolpyruvate [cytosol] + Maltose [periplasm] => Maltose 6'-phosphate [cytosol] + Pyruvate [cytosol] | several | - | crr [b2417] and malX [b1621] and ptsH [b2415] and ptsI [b2416] | -
Mannose-6-phosphate transport via phosphate antiport (periplasm) | D-Mannose 6-phosphate [periplasm] + 2 Phosphate [cytosol] => 2 Phosphate [periplasm] + D-Mannose 6-phosphate [cytosol] | several | - | uhpT [b3666] | -
2-O-alpha-mannosyl-D-glycerate transport via PEP:Pyr PTS (periplasm) | Phosphoenolpyruvate [cytosol] + 2(alpha-D-Mannosyl)-D-glycerate [periplasm] => 2(alpha-D-Mannosyl-6-phosphate)-D-glycerate [cytosol] + Pyruvate [cytosol] | several | - | mngA [b0731] and ptsH [b2415] and ptsI [b2416] | -
D-mannose transport via PEP:Pyr PTS (periplasm) | Phosphoenolpyruvate [cytosol] + D-Mannose [periplasm] => Pyruvate [cytosol] + D-Mannose 6-phosphate [cytosol] | several | - | manX [b1817] and manY [b1818] and manZ [b1819] and ptsH [b2415] and ptsI [b2416] | -
Methanol reversible transport via diffusion (periplasm) | Methanol [periplasm] <=> Methanol [cytosol] | several | - | none (spontaneous) | -
D-methionine transport via ABC system (periplasm) | H2O [cytosol] + ATP [cytosol] + D-Methionine [periplasm] => H+ [cytosol] + ADP [cytosol] + Phosphate [cytosol] + D-Methionine [cytosol] | several | - | metI [b0198] and metN [b0199] and metQ [b0197] | -
L-methionine S-oxide transport via ABC system (periplasm) | H2O [cytosol] + ATP [cytosol] + L-Methionine Sulfoxide [periplasm] => L-Methionine Sulfoxide [cytosol] + H+ [cytosol] + ADP [cytosol] + Phosphate [cytosol] | several | - | - | -
L-methionine R-oxide transport via ABC system (periplasm) | H2O [cytosol] + L-methionine-R-sulfoxide [periplasm] + ATP [cytosol] => L-methionine-R-sulfoxide [cytosol] + H+ [cytosol] + ADP [cytosol] + Phosphate [cytosol] | several | - | - | -
L-methionine transport via ABC system (periplasm) | H2O [cytosol] + L-Methionine [periplasm] + ATP [cytosol] => ADP [cytosol] + H+ [cytosol] + L-Methionine [cytosol] + Phosphate [cytosol] | several | - | metI [b0198] and metN [b0199] and metQ [b0197] | -
S-methylmethionine permease (periplasm) | S-Methyl-L-methionine [periplasm] + H+ [periplasm] => H+ [cytosol] + S-Methyl-L-methionine [cytosol] | several | - | mmuP [b0260] | -
Mannitol transport via PEP:Pyr PTS (periplasm) | Phosphoenolpyruvate [cytosol] + D-Mannitol [periplasm] => Pyruvate [cytosol] + D-Mannitol 1-phosphate [cytosol] | several | - | mtlA [b3599] and ptsH [b2415] and ptsI [b2416] | -
Manganese (Mn+2) transport in via proton symport (periplasm) | Mn2+ [periplasm] + H+ [periplasm] => Mn2+ [cytosol] + H+ [cytosol] | several | - | mntH [b2392] | -
Methanesulfonate transport via ABC system (periplasm) | H2O [cytosol] + ATP [cytosol] + Methanesulfonate [periplasm] => Methanesulfonate [cytosol] + ADP [cytosol] + Phosphate [cytosol] + H+ [cytosol] | several | - | ssuA [b0936] and ssuB [b0933] and ssuC [b0934] | -
Nicotinic acid uptake (periplasm) | Nicotinate [periplasm] => Nicotinate [cytosol] | several | - | - | -
NMN permease (periplasm) | NMN [periplasm] => NMN [cytosol] | several | - | pnuC [b0751] | -
NMN transport via NMN glycohydrolase (periplasm) | H2O [cytosol] + NMN [periplasm] => Alpha-D-Ribose 5-phosphate [cytosol] + Nicotinamide [cytosol] + H+ [cytosol] | several | 3.2.2.14 | - | -
Orotate transport via proton symport (2 H) (periplasm) | 2 H+ [periplasm] + Orotate [periplasm] => 2 H+ [cytosol] + Orotate [cytosol] | several | - | dctA [b3528] | -
Phosphatidate transport via ABC system (n-C12:0, periplasm) | H2O [cytosol] + ATP [cytosol] + 1,2-didodecanoyl-sn-glycerol 3-phosphate [cytosol] => 1,2-didodecanoyl-sn-glycerol 3-phosphate [periplasm] + H+ [cytosol] + ADP [cytosol] + Phosphate [cytosol] | several | - | msbA [b0914] | -
Phosphatidate transport via ABC system (n-C14:0, periplasm) | H2O [cytosol] + 1,2-ditetradecanoyl-sn-glycerol 3-phosphate [cytosol] + ATP [cytosol] => 1,2-ditetradecanoyl-sn-glycerol 3-phosphate [periplasm] + H+ [cytosol] + ADP [cytosol] + Phosphate [cytosol] | several | - | msbA [b0914] | -
Phosphatidate transport via ABC system (n-C14:1, periplasm) | H2O [cytosol] + ATP [cytosol] + 1,2-ditetradec-7-enoyl-sn-glycerol 3-phosphate [cytosol] => 1,2-ditetradec-7-enoyl-sn-glycerol 3-phosphate [periplasm] + H+ [cytosol] + ADP [cytosol] + Phosphate [cytosol] | several | - | msbA [b0914] | -
Phosphatidate transport via ABC system (n-C16:0, periplasm) | H2O [cytosol] + ATP [cytosol] + 1,2-dihexadecanoyl-sn-glycerol 3-phosphate [cytosol] => 1,2-dihexadecanoyl-sn-glycerol 3-phosphate [periplasm] + H+ [cytosol] + ADP [cytosol] + Phosphate [cytosol] | several | - | msbA [b0914] | -
Phosphatidate transport via ABC system (n-C16:1, periplasm) | H2O [cytosol] + ATP [cytosol] + 1,2-dihexadec-9-enoyl-sn-glycerol 3-phosphate [cytosol] => 1,2-dihexadec-9-enoyl-sn-glycerol 3-phosphate [periplasm] + H+ [cytosol] + ADP [cytosol] + Phosphate [cytosol] | several | - | msbA [b0914] | -
Phosphatidate transport via ABC system (n-C18:0, periplasm) | H2O [cytosol] + ATP [cytosol] + 1,2-dioctadecanoyl-sn-glycerol 3-phosphate [cytosol] => 1,2-dioctadecanoyl-sn-glycerol 3-phosphate [periplasm] + H+ [cytosol] + ADP [cytosol] + Phosphate [cytosol] | several | - | msbA [b0914] | -
Phosphatidate transport via ABC system (n-C18:1, periplasm) | H2O [cytosol] + ATP [cytosol] + 1,2-dioctadec-11-enoyl-sn-glycerol 3-phosphate [cytosol] => 1,2-dioctadec-11-enoyl-sn-glycerol 3-phosphate [periplasm] + H+ [cytosol] + ADP [cytosol] + Phosphate [cytosol] | several | - | msbA [b0914] | -
Phenylacetaldehyde reversible transport via proton symport (periplasm) | Phenylacetaldehyde [periplasm] + H+ [periplasm] <=> H+ [cytosol] + Phenylacetaldehyde [cytosol] | several | - | - | -
Phosphatidylethanolamine transport via ABC system (n-C12:0, periplasm) | Phosphatidylethanolamine (didodecanoyl, n-C12:0) [cytosol] + H2O [cytosol] + ATP [cytosol] => Phosphatidylethanolamine (didodecanoyl, n-C12:0) [periplasm] + H+ [cytosol] + ADP [cytosol] + Phosphate [cytosol] | several | - | msbA [b0914] | -
Phosphatidylethanolamine transport via ABC system (n-C14:0, periplasm) | H2O [cytosol] + ATP [cytosol] + Phosphatidylethanolamine (ditetradecanoyl, n-C14:0) [cytosol] => Phosphatidylethanolamine (ditetradecanoyl, n-C14:0) [periplasm] + H+ [cytosol] + ADP [cytosol] + Phosphate [cytosol] | several | - | msbA [b0914] | -
Phosphatidylethanolamine transport via ABC system (n-C14:1, periplasm) | H2O [cytosol] + ATP [cytosol] + Phosphatidylethanolamine (ditetradec-7-enoyl, n-C14:1) [cytosol] => Phosphatidylethanolamine (ditetradec-7-enoyl, n-C14:1) [periplasm] + H+ [cytosol] + ADP [cytosol] + Phosphate [cytosol] | several | - | msbA [b0914] | -
Phosphatidylethanolamine transport via ABC system (n-C16:0, periplasm) | H2O [cytosol] + ATP [cytosol] + Phosphatidylethanolamine (dihexadecanoyl, n-C16:0) [cytosol] => Phosphatidylethanolamine (dihexadecanoyl, n-C16:0) [periplasm] + H+ [cytosol] + ADP [cytosol] + Phosphate [cytosol] | several | - | msbA [b0914] | -
Phosphatidylethanolamine transport via ABC system (n-C16:1, periplasm) | H2O [cytosol] + ATP [cytosol] + Phosphatidylethanolamine (dihexadec-9enoyl, n-C16:1) [cytosol] => Phosphatidylethanolamine (dihexadec-9enoyl, n-C16:1) [periplasm] + H+ [cytosol] + ADP [cytosol] + Phosphate [cytosol] | several | - | msbA [b0914] | -
Phosphatidylethanolamine transport via ABC system (n-C18:0, periplasm) | H2O [cytosol] + Phosphatidylethanolamine (dioctadecanoyl, n-C18:0) [cytosol] + ATP [cytosol] => Phosphatidylethanolamine (dioctadecanoyl, n-C18:0) [periplasm] + H+ [cytosol] + ADP [cytosol] + Phosphate [cytosol] | several | - | msbA [b0914] | -
Phosphatidylethanolamine transport via ABC system (n-C18:1, periplasm) | H2O [cytosol] + ATP [cytosol] + Phosphatidylethanolamine (dioctadec-11-enoyl, n-C18:1) [cytosol] => Phosphatidylethanolamine (dioctadec-11-enoyl, n-C18:1) [periplasm] + H+ [cytosol] + ADP [cytosol] + Phosphate [cytosol] | several | - | msbA [b0914] | -
Phosphatidylglycerol transport via ABC system (n-C12:0, periplasm) | H2O [cytosol] + ATP [cytosol] + Phosphatidylglycerol (didodecanoyl, n-C12:0) [cytosol] => Phosphatidylglycerol (didodecanoyl, n-C12:0) [periplasm] + H+ [cytosol] + ADP [cytosol] + Phosphate [cytosol] | several | - | msbA [b0914] | -
Phosphatidylglycerol transport via ABC system (n-C14:0, periplasm) | H2O [cytosol] + ATP [cytosol] + Phosphatidylglycerol (ditetradecanoyl, n-C14:0) [cytosol] => Phosphatidylglycerol (ditetradecanoyl, n-C14:0) [periplasm] + H+ [cytosol] + ADP [cytosol] + Phosphate [cytosol] | several | - | msbA [b0914] | -
Phosphatidylglycerol transport via ABC system (n-C14:1, periplasm) | H2O [cytosol] + ATP [cytosol] + Phosphatidylglycerol (ditetradec-7-enoyl, n-C14:1) [cytosol] => Phosphate [cytosol] + H+ [cytosol] + ADP [cytosol] + Phosphatidylglycerol (ditetradec-7-enoyl, n-C14:1) [periplasm] | several | - | msbA [b0914] | -
Phosphatidylglycerol transport via ABC system (n-C16:0, periplasm) | H2O [cytosol] + ATP [cytosol] + Phosphatidylglycerol (dihexadecanoyl, n-C16:0) [cytosol] => Phosphate [cytosol] + Phosphatidylglycerol (dihexadecanoyl, n-C16:0) [periplasm] + H+ [cytosol] + ADP [cytosol] | several | - | msbA [b0914] | -
Phosphatidylglycerol transport via ABC system (n-C16:1, periplasm) | H2O [cytosol] + ATP [cytosol] + Phosphatidylglycerol (dihexadec-9-enoyl, n-C16:1) [cytosol] => Phosphatidylglycerol (dihexadec-9-enoyl, n-C16:1) [periplasm] + H+ [cytosol] + ADP [cytosol] + Phosphate [cytosol] | several | - | msbA [b0914] | -
Phosphatidylglycerol transport via ABC system (n-C18:0, periplasm) | H2O [cytosol] + Phosphatidylglycerol (dioctadecanoyl, n-C18:0) [cytosol] + ATP [cytosol] => ADP [cytosol] + H+ [cytosol] + Phosphatidylglycerol (dioctadecanoyl, n-C18:0) [periplasm] + Phosphate [cytosol] | several | - | msbA [b0914] | -
Phosphatidylglycerol transport via ABC system (n-C18:1, periplasm) | H2O [cytosol] + ATP [cytosol] + Phosphatidylglycerol (dioctadec-11-enoyl, n-C18:1) [cytosol] => Phosphatidylglycerol (dioctadec-11-enoyl, n-C18:1) [periplasm] + H+ [cytosol] + ADP [cytosol] + Phosphate [cytosol] | several | - | msbA [b0914] | -
Phosphatidylglycerophosphate transport via ABC system (n-C12:0, periplasm) | H2O [cytosol] + ATP [cytosol] + Phosphatidylglycerophosphate (didodecanoyl, n-C12:0) [cytosol] => H+ [cytosol] + ADP [cytosol] + Phosphate [cytosol] + Phosphatidylglycerophosphate (didodecanoyl, n-C12:0) [periplasm] | several | - | msbA [b0914] | -
Phosphatidylglycerophosphate transport via ABC system (n-C14:0, periplasm) | H2O [cytosol] + ATP [cytosol] + Phosphatidylglycerophosphate (ditetradecanoyl, n-C14:0) [cytosol] => Phosphate [cytosol] + H+ [cytosol] + ADP [cytosol] + Phosphatidylglycerophosphate (ditetradecanoyl, n-C14:0) [periplasm] | several | - | msbA [b0914] | -
Phosphatidylglycerophosphate transport via ABC system (n-C14:1, periplasm) | H2O [cytosol] + ATP [cytosol] + Phosphatidylglycerophosphate (ditetradec-7-enoyl, n-C14:1) [cytosol] => Phosphatidylglycerophosphate (ditetradec-7-enoyl, n-C14:1) [periplasm] + H+ [cytosol] + ADP [cytosol] + Phosphate [cytosol] | several | - | msbA [b0914] | -
Phosphatidylglycerophosphate transport via ABC system (n-C16:0, periplasm) | H2O [cytosol] + ATP [cytosol] + Phosphatidylglycerophosphate (dihexadecanoyl, n-C16:0) [cytosol] => Phosphatidylglycerophosphate (dihexadecanoyl, n-C16:0) [periplasm] + H+ [cytosol] + ADP [cytosol] + Phosphate [cytosol] | several | - | msbA [b0914] | -
Phosphatidylglycerophosphate transport via ABC system (n-C16:1, periplasm) | H2O [cytosol] + ATP [cytosol] + Phosphatidylglycerophosphate (dihexadec-9-enoyl, n-C16:1) [cytosol] => Phosphate [cytosol] + Phosphatidylglycerophosphate (dihexadec-9-enoyl, n-C16:1) [periplasm] + H+ [cytosol] + ADP [cytosol] | several | - | msbA [b0914] | -
Phosphatidylglycerophosphate transport via ABC system (n-C18:0, periplasm) | H2O [cytosol] + ATP [cytosol] + Phosphatidylglycerophosphate (dioctadecanoyl, n-C18:0) [cytosol] => H+ [cytosol] + ADP [cytosol] + Phosphate [cytosol] + Phosphatidylglycerophosphate (dioctadecanoyl, n-C18:0) [periplasm] | several | - | msbA [b0914] | -
Phosphatidylglycerophosphate transport via ABC system (n-C18:1, periplasm) | H2O [cytosol] + ATP [cytosol] + Phosphatidylglycerophosphate (dioctadec-11-enoyl, n-C18:1) [cytosol] => Phosphatidylglycerophosphate (dioctadec-11-enoyl, n-C18:1) [periplasm] + H+ [cytosol] + ADP [cytosol] + Phosphate [cytosol] | several | - | msbA [b0914] | -
Protoheme transport via ABC system (periplasm) | H2O [cytosol] + ATP [cytosol] + Protoheme [cytosol] => H+ [cytosol] + ADP [cytosol] + Phosphate [cytosol] + Protoheme [periplasm] | several | 3.6.3.41 | ccmA [b2201] and ccmB [b2200] and ccmC [b2199] and ccmD [b2198] and ccmE [b2197] | -
L-phenylalanine reversible transport via proton symport (periplasm) | L-Phenylalanine [periplasm] + H+ [periplasm] <=> H+ [cytosol] + L-Phenylalanine [cytosol] | several | - | yddG [b1473] or aroP [b0112] or pheP [b0576] | -
Pantothenate sodium symporter (periplasm) | Sodium [periplasm] + (R)-Pantothenate [periplasm] => Sodium [cytosol] + (R)-Pantothenate [cytosol] | several | - | panF [b3258] | -
Propanal transport via channel (periplasm) | Propanal [cytosol] <=> Propanal [periplasm] | several | - | - | -
Na+/Propionate symporter (periplasm) | Sodium [periplasm] + Propionate (n-C3:0) [periplasm] => Propionate (n-C3:0) [cytosol] + Sodium [cytosol] | several | - | putP [b1015] | -
3-phenylpropionate transport via proton symport, reversible (periplasm) | Phenylpropanoate [periplasm] + H+ [periplasm] <=> Phenylpropanoate [cytosol] + H+ [cytosol] | several | - | hcaT [b2536] | -
L-Prolinylglycine (Pro-Gly) transport via ABC system (periplasm) | H2O [cytosol] + ATP [cytosol] + L-Prolinylglycine [periplasm] => L-Prolinylglycine [cytosol] + H+ [cytosol] + ADP [cytosol] + Phosphate [cytosol] | several | - | dppA [b3544] and dppB [b3543] and dppC [b3542] and dppD [b3541] and dppF [b3540] | -
L-proline transport via ABC system (periplasm) | H2O [cytosol] + ATP [cytosol] + L-Proline [periplasm] => L-Proline [cytosol] + H+ [cytosol] + ADP [cytosol] + Phosphate [cytosol] | several | - | proV [b2677] and proW [b2678] and proX [b2679] | -
L-proline reversible transport via proton symport (periplasm) | L-Proline [periplasm] + H+ [periplasm] <=> L-Proline [cytosol] + H+ [cytosol] | several | - | proP [b4111] | -
Na+/Proline-L symporter (periplasm) | Sodium [periplasm] + L-Proline [periplasm] => L-Proline [cytosol] + Sodium [cytosol] | several | - | putP [b1015] | -
Psicoselysine transport via proton symport (periplasm) | H+ [periplasm] + Psicoselysine [periplasm] => Psicoselysine [cytosol] + H+ [cytosol] | several | - | frlA [b3370] | -
Putrescine transport via ABC system (periplasm) | H2O [cytosol] + ATP [cytosol] + Putrescine [periplasm] => H+ [cytosol] + ADP [cytosol] + Putrescine [cytosol] + Phosphate [cytosol] | several | 3.6.3.31 | (potF [b0854] and potG [b0855] and potH [b0856] and potI [b0857]) or (potA [b1126] and potB [b1125] and potC [b1124] and potD [b1123]) or (ydcS [b1440] and ydcT [b1441] and ydcU [b1442] and ydcV [b1443]) | -
Putrescine/ornithine antiporter (periplasm) | Putrescine [periplasm] + Ornithine [cytosol] <=> Putrescine [cytosol] + Ornithine [periplasm] | several | - | potE [b0692] | -
Arginine/ornithine antiporter (periplasm) | Ornithine [cytosol] + L-Arginine [periplasm] <=> L-Arginine [cytosol] + Ornithine [periplasm] | several | - | ydgI [b1605] | -
Arginine/agmatine antiport (periplasm) | Agmatine [cytosol] + L-Arginine [periplasm] <=> Agmatine [periplasm] + L-Arginine [cytosol] | several | - | adiC [b4115] | -
L-arginine transport out via proton antiport (cytoplasm to periplasm) | L-Arginine [cytosol] + H+ [periplasm] => H+ [cytosol] + L-Arginine [periplasm] | several | - | argO [b2923] | -
L-arginine transport via ABC system (periplasm) | H2O [cytosol] + ATP [cytosol] + L-Arginine [periplasm] => L-Arginine [cytosol] + H+ [cytosol] + ADP [cytosol] + Phosphate [cytosol] | several | 3.6.3.21 | (argT [b2310] and hisM [b2307] and hisP [b2306] and hisQ [b2308]) or (artI [b0863] and artJ [b0860] and artM [b0861] and artP [b0864] and artQ [b0862]) | -
Ornithine transport via ABC system (periplasm) | H2O [cytosol] + ATP [cytosol] + Ornithine [periplasm] => Ornithine [cytosol] + H+ [cytosol] + ADP [cytosol] + Phosphate [cytosol] | several | 3.6.3.21 | argT [b2310] and hisM [b2307] and hisP [b2306] and hisQ [b2308] | -
Putrescine transport in via proton symport | Putrescine [periplasm] + H+ [periplasm] => Putrescine [cytosol] + H+ [cytosol] | several | - | puuP [b1296] or potE [b0692] | -
Pyridoxamine import | Pyridoxamine [periplasm] => Pyridoxamine [cytosol] | several | - | - | -
Pyridoxine import | Pyridoxine [periplasm] => Pyridoxine [cytosol] | several | - | - | -
Pyridoxal import | Pyridoxal [periplasm] => Pyridoxal [cytosol] | several | - | - | -
Quinate transport (periplasm) | Quinate [periplasm] <=> Quinate [cytosol] | several | - | - | -
D-ribose transport via ABC system (periplasm) | H2O [cytosol] + ATP [cytosol] + D-Ribose [periplasm] => H+ [cytosol] + ADP [cytosol] + Phosphate [cytosol] + D-Ribose [cytosol] | several | 3.6.3.17 | (yjfF [b4231] and ytfQ [b4227] and ytfR [b4485] and ytfT [b4230]) or (rbsA [b3749] and rbsB [b3751] and rbsC [b3750] and rbsD [b3748]) or (alsA [b4087] and alsB [b4088] and alsC [b4086]) | -
L-rhamnose transport via proton symport (periplasm) | L-Rhamnose [periplasm] + H+ [periplasm] => L-Rhamnose [cytosol] + H+ [cytosol] | several | - | rhaT [b3907] | -
D-sorbitol transport via PEP:Pyr PTS (periplasm) | Phosphoenolpyruvate [cytosol] + D-Sorbitol [periplasm] => Pyruvate [cytosol] + D-Sorbitol 6-phosphate [cytosol] | several | - | ptsH [b2415] and ptsI [b2416] and srlA [b2702] and srlB [b2704] and srlE [b2703] | -
L-serine reversible transport via proton symport (periplasm) | L-Serine [periplasm] + H+ [periplasm] <=> L-Serine [cytosol] + H+ [cytosol] | several | - | sdaC [b2796] or tdcC [b3116] | -
L-serine via sodium symport (periplasm) | Sodium [periplasm] + L-Serine [periplasm] => L-Serine [cytosol] + Sodium [cytosol] | several | - | sstT [b3089] | -
Shikimate transport in via proton symport (periplasm) | H+ [periplasm] + Shikimate [periplasm] => Shikimate [cytosol] + H+ [cytosol] | several | - | shiA [b1981] | -
Sucrose transport via PEP:Pyr  (periplasm) | Phosphoenolpyruvate [cytosol] + Sucrose [periplasm] => Sucrose 6-phosphate [cytosol] + Pyruvate [cytosol] | several | - | crr [b2417] and murP [b2429] and ptsH [b2415] and ptsI [b2416] | -
Sulfoacetate transport via ABC system (periplasm) | H2O [cytosol] + Sulfoacetate [periplasm] + ATP [cytosol] => Sulfoacetate [cytosol] + H+ [cytosol] + ADP [cytosol] + Phosphate [cytosol] | several | - | ssuA [b0936] and ssuB [b0933] and ssuC [b0934] | -
D-tartrate transport via proton symport (3 H) (periplasm) | D-tartrate [periplasm] + 3 H+ [periplasm] => D-tartrate [cytosol] + 3 H+ [cytosol] | several | - | dcuB [b4123] | -
Taurine transport via ABC system (periplasm) | H2O [cytosol] + ATP [cytosol] + Taurine [periplasm] => Taurine [cytosol] + H+ [cytosol] + ADP [cytosol] + Phosphate [cytosol] | several | 3.6.3.36 | tauA [b0365] and tauB [b0366] and tauC [b0367] | -
Thiol:disulfide reductase (DsbC) | Fused thiol:disulfide interchange protein (reduced) [cytosol] + Protein disulfide isomerase II (oxidized) [periplasm] => Protein disulfide isomerase II (reduced) [periplasm] + Fused thiol:disulfide interchange protein (oxidized) [cytosol] | several | - | dsbC [b2893] and dsbD [b4136] | -
Thiol:disulfide reductase (DsbG) | Periplasmic disulfide isomerase/thiol-disulphide oxidase (oxidized) [periplasm] + Fused thiol:disulfide interchange protein (reduced) [cytosol] => Fused thiol:disulfide interchange protein (oxidized) [cytosol] + Periplasmic disulfide isomerase/thiol-disulphide oxidase (reduced) [periplasm] | several | - | dsbD [b4136] and dsbG [b0604] | -
Thymidine transport in via proton symport (periplasm) | Thymidine [periplasm] + H+ [periplasm] => H+ [cytosol] + Thymidine [cytosol] | several | - | nupC [b2393] or nupG [b2964] | -
Thymidine transport in via proton symport (periplasm) | Thymidine [periplasm] + H+ [periplasm] <=> H+ [cytosol] + Thymidine [cytosol] | several | - | xapB [b2406] | -
Thiamine transport via ABC system (periplasm) | H2O [cytosol] + ATP [cytosol] + Thiamin [periplasm] => Thiamin [cytosol] + H+ [cytosol] + ADP [cytosol] + Phosphate [cytosol] | several | - | thiB [b0068] and thiP [b0067] and thiQ [b0066] | -
Thymine transport out via proton antiport (periplasm) | H+ [periplasm] + Thymine [cytosol] => H+ [cytosol] + Thymine [periplasm] | several | - | - | -
Trehalose transport via PEP:Pyr PTS (periplasm) | Phosphoenolpyruvate [cytosol] + Trehalose [periplasm] => Alpha,alpha'-Trehalose 6-phosphate [cytosol] + Pyruvate [cytosol] | several | 2.7.1.69 | crr [b2417] and ptsH [b2415] and ptsI [b2416] and treB [b4240] | -
L-tryptophan reversible transport via proton symport (periplasm) | H+ [periplasm] + L-Tryptophan [periplasm] <=> L-Tryptophan [cytosol] + H+ [cytosol] | several | - | mtr [b3161] or tnaB [b3709] or yddG [b1473] or aroP [b0112] | -
L-tyrosine reversible transport via proton symport (periplasm) | L-Tyrosine [periplasm] + H+ [periplasm] <=> H+ [cytosol] + L-Tyrosine [cytosol] | several | - | yddG [b1473] or tyrP [b1907] or aroP [b0112] or pheP [b0576] | -
Uracil transport in via proton symport (periplasm) | Uracil [periplasm] + H+ [periplasm] => Uracil [cytosol] + H+ [cytosol] | several | - | uraA [b2497] | -
Uracil transport in via proton symport (periplasm) | Uracil [periplasm] + H+ [periplasm] <=> Uracil [cytosol] + H+ [cytosol] | several | - | rutG [b1006] | -
Urea transport via facilitate diffusion (periplasm) | Urea [periplasm] <=> Urea [cytosol] | several | - | glpF [b3927] | -
Uridine transport in via proton symport (periplasm) | Uridine [periplasm] + H+ [periplasm] => Uridine [cytosol] + H+ [cytosol] | several | - | nupC [b2393] or nupG [b2964] | -
Uridine transport in via proton symport (periplasm) | Uridine [periplasm] + H+ [periplasm] <=> Uridine [cytosol] + H+ [cytosol] | several | - | xapB [b2406] | -
L-valine transport via ABC system (periplasm) | H2O [cytosol] + ATP [cytosol] + L-Valine [periplasm] => H+ [cytosol] + ADP [cytosol] + Phosphate [cytosol] + L-Valine [cytosol] | several | - | livF [b3454] and livG [b3455] and livH [b3457] and livJ [b3460] and livM [b3456] | -
L-valine reversible transport via proton symport (periplasm) | L-Valine [periplasm] + H+ [periplasm] <=> H+ [cytosol] + L-Valine [cytosol] | several | - | brnQ [b0401] or (ygaH [b2683] and ygaZ [b2682]) | -
Xanthine transport in via proton symport (periplasm) | H+ [periplasm] + Xanthine [periplasm] => H+ [cytosol] + Xanthine [cytosol] | several | - | xanP [b3654] or xanQ [b2882] | -
Xanthine reversible transport (periplasm) | Xanthine [periplasm] <=> Xanthine [cytosol] | several | - | - | -
Xanthosine transport via proton symport (periplasm) | Xanthosine [periplasm] + H+ [periplasm] <=> H+ [cytosol] + Xanthosine [cytosol] | several | - | xapB [b2406] | -
L-xylulose transport in via proton symport (periplasm) | L-Xylulose [periplasm] + H+ [periplasm] => L-Xylulose [cytosol] + H+ [cytosol] | several | - | yiaM [b3577] and yiaN [b3578] and yiaO [b3579] | -
D-xylose transport via ABC system (periplasm) | H2O [cytosol] + ATP [cytosol] + D-Xylose [periplasm] => H+ [cytosol] + ADP [cytosol] + Phosphate [cytosol] + D-Xylose [cytosol] | several | - | xylF [b3566] and xylG [b3567] and xylH [b3568] | -
D-xylose transport in via proton symport (periplasm) | H+ [periplasm] + D-Xylose [periplasm] => D-Xylose [cytosol] + H+ [cytosol] | several | - | xylE [b4031] | -
L-arabinose transport via ABC system (periplasm) | H2O [cytosol] + L-Arabinose [periplasm] + ATP [cytosol] => H+ [cytosol] + ADP [cytosol] + Phosphate [cytosol] + L-Arabinose [cytosol] | several | 3.6.3.17 | araF [b1901] and araG [b1900] and araH [b4460] | -
L-arabinose transport via proton symport (periplasm) | H+ [periplasm] + L-Arabinose [periplasm] <=> H+ [cytosol] + L-Arabinose [cytosol] | several | - | araE [b2841] | -
L-arabinose transport via proton antiport (periplasm) | H+ [periplasm] + L-Arabinose [cytosol] => H+ [cytosol] + L-Arabinose [periplasm] | several | - | ydeA [b1528] | -
Lysine/Cadaverine antiporter (periplasm) | H+ [periplasm] + L-Lysine [periplasm] + 1,5-Diaminopentane [cytosol] => L-Lysine [cytosol] + 1,5-Diaminopentane [periplasm] + H+ [cytosol] | several | - | cadB [b4132] | -
L-lysine transport out via proton antiport (cytoplasm to periplasm) | L-Lysine [cytosol] + H+ [periplasm] => H+ [cytosol] + L-Lysine [periplasm] | several | - | argO [b2923] | -
L-lysine transport via ABC system (periplasm) | H2O [cytosol] + ATP [cytosol] + L-Lysine [periplasm] => L-Lysine [cytosol] + H+ [cytosol] + ADP [cytosol] + Phosphate [cytosol] | several | 3.6.3.21 | argT [b2310] and hisM [b2307] and hisP [b2306] and hisQ [b2308] | -
L-lysine transport in via proton symport (periplasm) | H+ [periplasm] + L-Lysine [periplasm] => L-Lysine [cytosol] + H+ [cytosol] | several | - | lysP [b2156] | -
Citrate transport out via proton antiport (periplasm) | H+ [periplasm] + Citrate [cytosol] => Citrate [periplasm] + H+ [cytosol] | several | - | - | -
Citrate transport via succinate antiport (periplasm) | Succinate [cytosol] + Citrate [periplasm] => Succinate [periplasm] + Citrate [cytosol] | several | - | citT [b0612] | -
Succinate transport via proton symport (2 H) (periplasm) | Succinate [periplasm] + 2 H+ [periplasm] => Succinate [cytosol] + 2 H+ [cytosol] | several | - | dctA [b3528] | -
Succinate:aspartate antiporter (periplasm) | Succinate [cytosol] + L-Aspartate [periplasm] => L-Aspartate [cytosol] + Succinate [periplasm] | several | - | dcuA [b4138] or dcuB [b4123] or dcuC [b0621] | - Closed in the default model.
Succintate transport via proton symport (3 H) (periplasm) | Succinate [periplasm] + 3 H+ [periplasm] => Succinate [cytosol] + 3 H+ [cytosol] | several | - | dcuB [b4123] or dcuA [b4138] | -
Succinate transport out via proton antiport (periplasm) | Succinate [cytosol] + H+ [periplasm] => Succinate [periplasm] + H+ [cytosol] | several | - | - | -
Tartrate/succinate antiporter (periplasm) | L-tartrate [periplasm] + Succinate [cytosol] <=> Succinate [periplasm] + L-tartrate [cytosol] | several | - | ttdT [b3063] | -
Succinate:fumarate antiporter (periplasm) | Fumarate [periplasm] + Succinate [cytosol] => Succinate [periplasm] + Fumarate [cytosol] | several | - | dcuB [b4123] or dcuC [b0621] or dcuA [b4138] | - Closed in the default model.
Succinate:malate antiporter (periplasm) | L-Malate [periplasm] + Succinate [cytosol] => L-Malate [cytosol] + Succinate [periplasm] | several | - | dcuA [b4138] or dcuB [b4123] or dcuC [b0621] | - Closed in the default model.
L-malate transport out via proton antiport (periplasm) | L-Malate [cytosol] + H+ [periplasm] => L-Malate [periplasm] + H+ [cytosol] | several | - | - | -
Malate transport via proton symport (2 H) (periplasm) | L-Malate [periplasm] + 2 H+ [periplasm] => L-Malate [cytosol] + 2 H+ [cytosol] | several | - | dctA [b3528] | -
Malate transport via proton symport (3 H) (periplasm) | L-Malate [periplasm] + 3 H+ [periplasm] => L-Malate [cytosol] + 3 H+ [cytosol] | several | - | dcuB [b4123] or dcuA [b4138] | -
Succinate:D-tartrate antiporter (periplasm) | D-tartrate [periplasm] + Succinate [cytosol] => Succinate [periplasm] + D-tartrate [cytosol] | several | - | dcuB [b4123] | - Closed in the default model.
D-carnitine transport via ABC system (periplasm) | H2O [cytosol] + ATP [cytosol] + D-Carnitine [periplasm] => H+ [cytosol] + ADP [cytosol] + Phosphate [cytosol] + D-Carnitine [cytosol] | several | - | proV [b2677] and proW [b2678] and proX [b2679] | -
D-carnitine outward transport (H+ antiport) | D-Carnitine [periplasm] + H+ [periplasm] <=> D-Carnitine [cytosol] + H+ [cytosol] | several | - | proP [b4111] | -
L-carnitine/D-carnitine antiporter (periplasm) | L-Carnitine [periplasm] + D-Carnitine [cytosol] => L-Carnitine [cytosol] + D-Carnitine [periplasm] | several | - | caiT [b0040] | -
L-cysteine export via ABC system (cytoplasm to periplasm) | L-Cysteine [cytosol] + H2O [cytosol] + ATP [cytosol] => L-Cysteine [periplasm] + H+ [cytosol] + ADP [cytosol] + Phosphate [cytosol] | several | 3.6.3.21 | cydC [b0886] and cydD [b0887] | -
L-cysteine uptake via ABC system (periplasm) | H2O [cytosol] + ATP [cytosol] + L-Cysteine [periplasm] => L-Cysteine [cytosol] + H+ [cytosol] + ADP [cytosol] + Phosphate [cytosol] | several | 3.6.3.21 | - | -
L-cysteine export via facilitated transport | L-Cysteine [cytosol] => L-Cysteine [periplasm] | several | - | eamB [b2578] or eamA [b1533] | -
Formate transport via proton symport (uptake only, periplasm) | H+ [periplasm] + Formate [periplasm] => H+ [cytosol] + Formate [cytosol] | several | - | focA [b0904] or focB [b2492] | -
Formate transport via diffusion (cytoplasm to periplasm) | Formate [cytosol] => Formate [periplasm] | several | - | focA [b0904] or focB [b2492] | -
Glutathione export via ABC system (cytoplasm to periplasm) | H2O [cytosol] + ATP [cytosol] + Reduced glutathione [cytosol] => Reduced glutathione [periplasm] + H+ [cytosol] + ADP [cytosol] + Phosphate [cytosol] | several | - | cydC [b0886] and cydD [b0887] | -
Reduced glutathione via ABC system (periplasm) | H2O [cytosol] + ATP [cytosol] + Reduced glutathione [periplasm] => H+ [cytosol] + ADP [cytosol] + Phosphate [cytosol] + Reduced glutathione [cytosol] | several | - | gsiA [b0829] and gsiB [b0830] and gsiC [b0831] and gsiD [b0832] | -
Indole transport via proton symport, irreversible (periplasm) | H+ [cytosol] + Indole [cytosol] => H+ [periplasm] + Indole [periplasm] | several | - | (acrE [b3265] and acrF [b3266]) and tolC [b3035] | -
Indole transport via proton symport, reversible (periplasm) | Indole [periplasm] + H+ [periplasm] <=> H+ [cytosol] + Indole [cytosol] | several | - | mtr [b3161] | -
Lactose transport via proton aniport (periplasm) | Lactose [cytosol] + H+ [periplasm] => Lactose [periplasm] + H+ [cytosol] | several | - | setB [b2170] or setA [b0070] or ydeA [b1528] | -
Lactose transport via proton symport (periplasm) | Lactose [periplasm] + H+ [periplasm] <=> Lactose [cytosol] + H+ [cytosol] | several | - | lacY [b0343] | -
Melibiose transport in via symport (periplasm) | Melibiose [periplasm] + H+ [periplasm] => Melibiose [cytosol] + H+ [cytosol] | several | - | melB [b4120] | -
Melibiose transport in via antiport (periplasm) | Melibiose [cytosol] + H+ [periplasm] => Melibiose [periplasm] + H+ [cytosol] | several | - | ydeA [b1528] | -
Spermidine transport via ABC system (periplasm) | ATP [cytosol] + H2O [cytosol] + Spermidine [periplasm] => Spermidine [cytosol] + H+ [cytosol] + ADP [cytosol] + Phosphate [cytosol] | several | 3.6.3.31 | (potA [b1126] and potB [b1125] and potC [b1124] and potD [b1123]) or (ydcS [b1440] and ydcT [b1441] and ydcU [b1442] and ydcV [b1443]) | -
Spermidine transport out via proton antiport (periplasm) | Spermidine [cytosol] + H+ [periplasm] => Spermidine [periplasm] + H+ [cytosol] | several | - | mdtI [b1599] and mdtJ [b1600] | -
L-threonine transport via ABC system (periplasm) | H2O [cytosol] + ATP [cytosol] + L-Threonine [periplasm] => H+ [cytosol] + ADP [cytosol] + L-Threonine [cytosol] + Phosphate [cytosol] | several | - | livF [b3454] and livG [b3455] and livH [b3457] and livJ [b3460] and livM [b3456] | -
L-threonine efflux transport via proton antiport (periplasm) | L-Threonine [cytosol] + H+ [periplasm] => L-Threonine [periplasm] + H+ [cytosol] | several | - | rhtA [b0813] or rhtC [b3823] | -
L-threonine reversible transport via proton symport (periplasm) | L-Threonine [periplasm] + H+ [periplasm] <=> L-Threonine [cytosol] + H+ [cytosol] | several | - | tdcC [b3116] | -
L-threonine  via sodium symport (periplasm) | Sodium [periplasm] + L-Threonine [periplasm] => L-Threonine [cytosol] + Sodium [cytosol] | several | - | sstT [b3089] | -